One subsystem of 2024_论文复原_纠正版 (nk17111025-hub/ATCC23270-GEM), a genome-scale metabolic model of an organism or community that the file does not name: 8 reactions and 9 genes.
The model file names no subsystems; reactions are grouped by the subsystem or pathway that their identifiers have in BiGG, VMH, KEGG or MetaCyc, so a group may be only a fragment of its pathway.

- h + NADPH + D-Glucono-1,5-lactone_6-phosphate → NADP + beta-D-Glucose_6-phosphate in the cytosol. glucose 6-phosphate dehydrogenase, encoded by AFE_2025.
- H2O + D-Glucono-1,5-lactone_6-phosphate ⇌ h + 6-Phospho-D-gluconate in the cytosol. 6-phosphogluconolactonase (EC 3.1.1.31), encoded by AFE_2833.
- D-Erythrose_4-phosphate + Glycerone_phosphate ⇌ Sedoheptulose_1,7-bisphosphate in the cytosol. Sedoheptulose 1,7-bisphosphate D-glyceraldehyde-3-phosphate-lyase (EC 4.1.2, 4.1.2.13), encoded by AFE_1676 and AFE_3248.
- D-Ribulose_5-phosphate ⇌ D-Xylulose_5-phosphate in the cytosol. ribulose 5-phosphate 3-epimerase (EC 5.1.3.1), encoded by AFE_3247.
- D-Erythrose_4-phosphate + D-Xylulose_5-phosphate ⇌ D-Glyceraldehyde_3-phosphate + beta-D-Fructose_6-phosphate in the cytosol. transketolase (EC 2.2.1.1), encoded by AFE_1843 and AFE_3252.
- D-Glyceraldehyde_3-phosphate + Sedoheptulose_7-phosphate ⇌ D-Erythrose_4-phosphate + beta-D-Fructose_6-phosphate in the cytosol. transaldolase (EC 2.2.1.2), encoded by AFE_0419.
- D-Glyceraldehyde_3-phosphate + Sedoheptulose_7-phosphate ⇌ D-Ribose_5-phosphate + D-Xylulose_5-phosphate in the cytosol. transketolase (EC 2.2.1.1), encoded by AFE_1843 and AFE_3252.
- D-Ribose_5-phosphate → D-Ribulose_5-phosphate in the cytosol. ribose-5-phosphate isomerase (EC 5.3.1.6), encoded by AFE_0629.

Subsystem: Pentose phosphate pathway